A KEGG organism pathway
Organism: Bacillus sp. 275 (Prokaryotes > Bacteria > Bacilli > Bacillus)
Projected from a reference pathway through KEGG orthologs, so not all of it need apply to this organism.

[Genes]
BZ167_05255: 16S ribosomal RNA [K01977]
BZ167_06535: 16S ribosomal RNA [K01977]
BZ167_08755: 16S ribosomal RNA [K01977]
BZ167_08795: 16S ribosomal RNA [K01977]
BZ167_09200: 16S ribosomal RNA [K01977]
BZ167_09260: 16S ribosomal RNA [K01977]
BZ167_09590: 16S ribosomal RNA [K01977]
BZ167_09710: 16S ribosomal RNA [K01977]
BZ167_14935: 16S ribosomal RNA [K01977]
BZ167_05250: 23S ribosomal RNA [K01980]
BZ167_06530: 23S ribosomal RNA [K01980]
BZ167_08750: 23S ribosomal RNA [K01980]
BZ167_08790: 23S ribosomal RNA [K01980]
BZ167_09195: 23S ribosomal RNA [K01980]
BZ167_09255: 23S ribosomal RNA [K01980]
BZ167_09575: 23S ribosomal RNA [K01980]
BZ167_09695: 23S ribosomal RNA [K01980]
BZ167_14940: 23S ribosomal RNA [K01980]
rrf (BZ167_05245): (GenBank) 5S ribosomal RNA [K01985]
rrf (BZ167_06525): (GenBank) 5S ribosomal RNA [K01985]
rrf (BZ167_08745): (GenBank) 5S ribosomal RNA [K01985]
rrf (BZ167_08785): (GenBank) 5S ribosomal RNA [K01985]
rrf (BZ167_09190): (GenBank) 5S ribosomal RNA [K01985]
rrf (BZ167_09250): (GenBank) 5S ribosomal RNA [K01985]
rrf (BZ167_09570): (GenBank) 5S ribosomal RNA [K01985]
rrf (BZ167_09690): (GenBank) 5S ribosomal RNA [K01985]
rrf (BZ167_14945): (GenBank) 5S ribosomal RNA [K01985]
BZ167_18590: 30S ribosomal protein S1 [K02945]
BZ167_01160: 30S ribosomal protein S2 [K02967]
BZ167_08985: 30S ribosomal protein S3 [K02982]
BZ167_15685: 30S ribosomal protein S4 [K02986]
BZ167_08930: 30S ribosomal protein S5 [K02988]
BZ167_09835: 30S ribosomal protein S6 [K02990]
BZ167_09040: 30S ribosomal protein S7 [K02992]
BZ167_08945: 30S ribosomal protein S8 [K02994]
BZ167_08840: 30S ribosomal protein S9 [K02996]
BZ167_09020: 30S ribosomal protein S10 [K02946]
BZ167_08880: 30S ribosomal protein S11 [K02948]
BZ167_09045: 30S ribosomal protein S12 [K02950]
BZ167_08885: 30S ribosomal protein S13 [K02952]
BZ167_05075: 30S ribosomal protein S14 [K02954]
rpsN (BZ167_08950): (GenBank) 30S ribosomal protein S14 [K02954]
BZ167_01065: 30S ribosomal protein S15 [K02956]
BZ167_01415: 30S ribosomal protein S16 [K02959]
BZ167_08970: 30S ribosomal protein S17 [K02961]
BZ167_09845: 30S ribosomal protein S18 [K02963]
BZ167_08995: 30S ribosomal protein S19 [K02965]
BZ167_17170: 30S ribosomal protein S20 [K02968]
BZ167_17250: 30S ribosomal protein S21 [K02970]
BZ167_09080: 50S ribosomal protein L1 [K02863]
BZ167_09000: 50S ribosomal protein L2 [K02886]
BZ167_09015: 50S ribosomal protein L3 [K02906]
BZ167_09010: 50S ribosomal protein L4 [K02926]
BZ167_08955: 50S ribosomal protein L5 [K02931]
BZ167_08940: 50S ribosomal protein L6 [K02933]
BZ167_09050: 50S ribosomal protein L7 [K07590]
BZ167_10015: 50S ribosomal protein L9 [K02939]
BZ167_09075: 50S ribosomal protein L10 [K02864]
BZ167_09085: 50S ribosomal protein L11 [K02867]
BZ167_09070: 50S ribosomal protein L7/L12 [K02935]
BZ167_08845: 50S ribosomal protein L13 [K02871]
BZ167_08965: 50S ribosomal protein L14 [K02874]
BZ167_08920: 50S ribosomal protein L15 [K02876]
BZ167_08980: 50S ribosomal protein L16 [K02878]
BZ167_08870: 50S ribosomal protein L17 [K02879]
BZ167_08935: 50S ribosomal protein L18 [K02881]
BZ167_01390: 50S ribosomal protein L19 [K02884]
BZ167_16030: 50S ribosomal protein L20 [K02887]
BZ167_16505: 50S ribosomal protein L21 [K02888]
BZ167_08990: 50S ribosomal protein L22 [K02890]
BZ167_09005: 50S ribosomal protein L23 [K02892]
BZ167_08960: 50S ribosomal protein L24 [K02895]
BZ167_09425: 50S ribosomal protein L25/general stress protein Ctc [K02897]
BZ167_16515: 50S ribosomal protein L27 [K02899]
BZ167_01500: 50S ribosomal protein L28 [K02902]
BZ167_08975: 50S ribosomal protein L29 [K02904]
BZ167_08925: 50S ribosomal protein L30 [K02907]
BZ167_11715: 50S ribosomal protein L31 [K02909]
BZ167_15115: 50S ribosomal protein L31 [K02909]
BZ167_01865: 50S ribosomal protein L32 [K02911]
BZ167_09100: 50S ribosomal protein L33 [K02913]
BZ167_17490: 50S ribosomal protein L33 [K02913]
BZ167_18030: 50S ribosomal protein L33 [K02913]
BZ167_09755: 50S ribosomal protein L34 [K02914]
BZ167_16025: 50S ribosomal protein L35 [K02916]
BZ167_08890: 50S ribosomal protein L36 [K02919]

Name of this pathway: Ribosome - Bacillus sp. 275
KEGG pathway bazs03010
Class: Genetic Information Processing > Translation
